One subsystem of S100_minglc_871_04-11-2021 (andreas-wagner-uzh/community-assembly-2022), a genome-scale metabolic model of an organism or community that the file does not name: 4 reactions.
The model file names no subsystems; reactions are grouped by the subsystem or pathway that their identifiers have in BiGG, VMH, KEGG or MetaCyc, so a group may be only a fragment of its pathway.

reaction | equation | compartment | EC | gene rule | PMID
benzaldehyde:NADP+ oxidoreductase | H2O + NADP + Benzaldehyde => NADPH + H+ + Benzoate | cytosol | - | - | -
rxn07480 | NADH + O2 + H+ + m-Cresol => H2O + NAD + 3-Hydroxybenzyl alcohol | cytosol | - | - | -
Benzaldehyde:NAD+ oxidoreductase | H2O + NAD + Benzaldehyde => NADH + H+ + Benzoate | cytosol | - | - | -
Benzyl alcohol:NAD+ oxidoreductase | NAD + Phenylcarbinol <=> NADH + H+ + Benzaldehyde | cytosol | - | - | -

Subsystem: Toluene degradation